# Steroid biosynthesis - Mycobacterium tuberculosis Haarlem/NITR202
KEGG pathway mtuh00100
Organism: Mycobacterium tuberculosis Haarlem/NITR202 (Prokaryotes > Bacteria > Actinomycetota > Mycobacterium)
The steps and any description are KEGG's general ones. This genome's genes are matched to them by orthology.
Class: Metabolism > Lipid metabolism

Reactions:
- Obtusifoliol => 4alpha-Methyl-5alpha-ergosta-8,14,24(28)-trien-3beta-ol. Obtusifoliol + 3 [Reduced NADPH---hemoprotein reductase] + 3 Oxygen <=> 4alpha-Methyl-5alpha-ergosta-8,14,24(28)-trien-3beta-ol + Formate + 3 [Oxidized NADPH---hemoprotein reductase] + 4 H2O (R05731, EC 1.14.14.154). Catalysed by sterol 14alpha-demethylase: I917_05415.
- Lanosterol => 4,4-Dimethyl-5alpha-cholesta-8,14,24-trien-3beta-ol. Lanosterol + 3 [Reduced NADPH---hemoprotein reductase] + 3 Oxygen <=> 4,4-Dimethyl-5alpha-cholesta-8,14,24-trien-3beta-ol + Formate + 3 [Oxidized NADPH---hemoprotein reductase] + 4 H2O (R05640, EC 1.14.14.154). Catalysed by sterol 14alpha-demethylase: I917_05415.
- Lanosterol => 4,4-Dimethyl-5alpha-cholesta-8,14,24-trien-3beta-ol. Lanosterol + 6 Reduced ferredoxin + 6 H+ + 3 Oxygen <=> 4,4-Dimethyl-5alpha-cholesta-8,14,24-trien-3beta-ol + Formate + 6 Oxidized ferredoxin + 4 H2O (R12323, EC 1.14.15.36). Catalysed by sterol 14alpha-demethylase: I917_05415.
